One subsystem of KBase model GCF_000444995.1, a genome-scale metabolic model of Paracoccus aminophilus JCM 7686: 36 reactions and 25 genes.
The model file names no subsystems; reactions are grouped by the subsystem or pathway that their identifiers have in BiGG, VMH, KEGG or MetaCyc, so a group may be only a fragment of its pathway.

- 4 H+ + UroporphyrinogenI ⇌ 4 CO2 + CoproporphyrinogenI in the cytosol. Uroporphyrinogen I carboxy-lyase (EC 4.1.1.37), encoded by JCM7686_RS11915.
- S-Adenosyl-L-methionine + Precorrin 2 ⇌ S-Adenosyl-homocysteine + H+ + Precorrin 3A in the cytosol. S-Adenosyl-L-methionine:precorrin-4 C20-methyltransferase (EC 2.1.1.130), encoded by JCM7686_RS05810.
- H2O + S-Adenosyl-L-methionine + Precorrin 5 ⇌ S-Adenosyl-homocysteine + Acetate + 2 H+ + Precorrin 6A in the cytosol. Precorrin 5 <=> Precorrin 6X (EC 2.1.1.152), encoded by JCM7686_RS05775.
- S-Adenosyl-L-methionine + Cobalt-precorrin 4 ⇌ S-Adenosyl-homocysteine + H+ + Cobalt-precorrin 5 in the cytosol. cobalt-precorrin-4 methyltransferase (EC 2.1.1.133), encoded by JCM7686_RS05785.
- S-Adenosyl-L-methionine + Precorrin 4 ⇌ S-Adenosyl-homocysteine + H+ + Precorrin 5 in the cytosol. S-adenosyl-L-methionine:precorrin-4 C11 methyltransferase (EC 2.1.1.133), encoded by JCM7686_RS05785.
- S-Adenosyl-L-methionine + Precorrin 3B ⇌ S-Adenosyl-homocysteine + 2 H+ + Precorrin 4 in the cytosol. S-Adenosyl-L-methionine:precorrin-3B C17-methyltransferase (EC 2.1.1.131), encoded by JCM7686_RS05805.
- S-Adenosyl-L-methionine + Cobalt-precorrin 3 ⇌ S-Adenosyl-homocysteine + Cobalt-precorrin 4 in the cytosol. precorrin-3B C17-methyltransferase (EC 2.1.1.131), encoded by JCM7686_RS05805.
- 2 5-Aminolevulinate → 2 H2O + H+ + Porphobilinogen in the cytosol. 5-aminolevulinate hydro-lyase (adding 5-aminolevulinate and cyclizing; porphobilinogen-forming) (EC 4.2.1.24), encoded by JCM7686_RS10845.
- H2O + 4 Porphobilinogen → 4 NH3 + Hydroxymethylbilane in the cytosol. porphobilinogen:(4-[2-carboxyethyl]-3-[carboxymethyl]pyrrol-2-yl)methyltransferase (hydrolysing) (EC 2.5.1.61, 4.3.1.8), encoded by JCM7686_RS11910.
- Hydroxymethylbilane ⇌ H2O + UroporphyrinogenIII in the cytosol. Hydroxymethylbilane hydro-lyase(cyclizing) (EC 4.2.1.75), encoded by JCM7686_RS02490.
- 4 H+ + UroporphyrinogenIII ⇌ 4 CO2 + CoproporphyrinogenIII in the cytosol. Uroporphyrinogen-III carboxy-lyase (EC 4.1.1.37), encoded by JCM7686_RS11915.
- 2 S-Adenosyl-L-methionine + CoproporphyrinogenIII ⇌ 2 CO2 + 2 L-Methionine + ProtoporphyrinogenIX + 2 5'-Deoxyadenosine in the cytosol. coproporphyrinogen-III:S-adenosyl-L-methionine oxidoreductase(decarboxylating) (EC 1.3.98.3, 1.3.99.22), encoded by JCM7686_RS05415.
- O2 + 2 H+ + CoproporphyrinogenIII ⇌ 2 H2O + 2 CO2 + ProtoporphyrinogenIX in the cytosol. Coproporphyrinogen:oxygen oxidoreductase(decarboxylating) (EC 1.3.3.3), encoded by JCM7686_RS05495.
- 3 O2 + 2 ProtoporphyrinogenIX → 6 H2O + 2 Protoporphyrin in the cytosol. Protoporphyrinogen-IX:oxygen oxidoreductase (EC 1.3.3.4), no gene assigned.
- Protoporphyrin + Fe2+ ⇌ Heme + 2 H+ in the cytosol. protoheme ferro-lyase (protoporphyrin-forming) (EC 4.99.1.1), encoded by JCM7686_RS15105.
- H2O + Heme + Farnesyldiphosphate ⇌ PPi + H+ + hemeO in the cytosol. protoheme IX farnesyltransferase (EC 2.5.1.-), encoded by JCM7686_RS04435.
- H+ + L-Threonine phosphate → CO2 + (R)-1-Aminopropan-2-yl phosphate in the cytosol. L-threonine-O-3-phosphate carboxy-lyase (EC 4.1.1.81), encoded by JCM7686_RS12425.
- ATP + (R)-1-Aminopropan-2-yl phosphate + Adenosylcobyric acid ⇌ ADP + Phosphate + H+ + Adenosyl cobinamide phosphate in the cytosol. adenosylcobyric acid:(R)-1-aminopropan-2-yl phosphate ligase (EC 6.3.1.10), encoded by JCM7686_RS11905.
- ATP + Adenosyl cobinamide ⇌ ADP + H+ + Adenosyl cobinamide phosphate in the cytosol. Adenosyl cobinamide kinase (EC 2.7.1.156), encoded by JCM7686_RS07710.
- GTP + Adenosyl cobinamide phosphate ⇌ PPi + H+ + Adenosylcobinamide-GDP in the cytosol. Adenosyl cobinamide phosphate guanyltransferase (EC 2.7.7.62), encoded by JCM7686_RS07710.
- alpha-Ribazole + Adenosylcobinamide-GDP ⇌ H+ + GMP + Calomide in the cytosol. Adenosylcobalamin 5'-phosphate synthase (EC 2.7.8.26), encoded by JCM7686_RS07700.
- GTP + Adenosyl cobinamide ⇌ GDP + H+ + Adenosyl cobinamide phosphate in the cytosol. rxn04413 (EC 2.7.1.156), encoded by JCM7686_RS07710.
- 2 H+ + Cobalt-precorrin 8 ⇌ Cobyrinate in the cytosol. precorrin-8X methylmutase (EC 5.4.1.2, 5.4.99.60), encoded by JCM7686_RS05815.
- H2O + ATP + Co2+ + Hydrogenobyrinate diamide ⇌ ADP + Phosphate + 2 H+ + Cob(II)yrinate diamide in the cytosol. hydrogenobyrinic-acid-a,c-diamide:cobalt cobalt-ligase (ADP-forming) (EC 6.6.1.2), encoded by JCM7686_RS12360 or JCM7686_RS12370.
- FMNH2 + 2 Cob(II)yrinate diamide ⇌ FMN + 3 H+ + 2 Cob(I)yrinate diamide in the cytosol. cob(II)yrinic acid-a,c-diamide:FMN oxidoreductase (EC 1.16.8.1), encoded by JCM7686_RS07080.
- ATP + H+ + Cob(I)yrinate diamide ⇌ Triphosphate + Adenosyl cobyrinate diamide in the cytosol. ATP:cob(I)yrinic acid-a,c-diamide Cobeta-adenosyltransferase (EC 2.5.1.17), encoded by JCM7686_RS05835.
- ATP + H+ + Cobinamide ⇌ Triphosphate + Adenosyl cobinamide in the cytosol. ATP:cobinamide Cobeta-adenosyltransferase (EC 2.5.1.17), encoded by JCM7686_RS05835.
- ATP + 1-Aminopropan-2-ol + Adenosylcobyric acid ⇌ ADP + Phosphate + H+ + Adenosyl cobinamide in the cytosol. adenosylcobyric acid:(R)-1-aminopropan-2-ol ligase (ADP-forming) (EC 6.3.1.10), encoded by JCM7686_RS11905.
- 4 H2O + 4 ATP + 4 L-Glutamine + Adenosyl cobyrinate diamide ⇌ 4 ADP + 4 Phosphate + 4 L-Glutamate + 4 H+ + Adenosylcobyric acid in the cytosol. adenosylcobyric acid synthase (glutamine-hydrolysing) (EC 6.3.5.10), encoded by JCM7686_RS05840.
- ATP + L-Glutamate + tRNA-Glu → PPi + AMP + H+ + L-Glutamyl-tRNA-Glu in the cytosol. L-Glutamate:tRNA(Glu) ligase (AMP-forming) (EC 6.1.1.17, 6.1.1.24), encoded by JCM7686_RS11775.
- Nicotinate ribonucleotide + Dimethylbenzimidazole ⇌ H+ + Niacin + alpha-Ribazole 5'-phosphate in the cytosol. Nicotinate-nucleotide:dimethylbenzimidazole phospho-D-ribosyltransferase (EC 2.4.2.21), encoded by JCM7686_RS07705.
- H2O + alpha-Ribazole 5'-phosphate → Phosphate + alpha-Ribazole in the cytosol. alpha-ribazole 5-phosphate phosphatase (EC 3.1.3.73), encoded by JCM7686_RS11900.
- 3 H+ + Precorrin 8 ⇌ Hydrogenobyrinate in the cytosol. Precorrin 8X 11,12-methylmutase (EC 5.4.1.2, 5.4.99.61), encoded by JCM7686_RS05815.
- 2 H2O + 4 fe3 → O2 + 4 H+ + 4 Fe2+ in the cytosol. Fe(II):oxygen oxidoreductase (EC 1.16.3.1), no gene assigned.
- Sirohydrochlorin + Fe2+ → 2 H+ + Siroheme in the cytosol. S-Adenosyl-L-methionine:uroporphyrin-III C-methyltransferase (EC 4.99.1.4), no gene assigned.
- NAD + Precorrin 2 → NADH + 2 H+ + Sirohydrochlorin in the cytosol. S-Adenosyl-L-methionine:uroporphyrin-III C-methyltransferase (EC 1.3.1.76), no gene assigned.

Subsystem: Porphyrin and chlorophyll metabolism